A KEGG organism pathway
Organism: Thermomicrobium roseum (Prokaryotes > Bacteria > Thermomicrobiota > Thermomicrobium)
The steps and any description are KEGG's general ones. This genome's genes are matched to them by orthology.
Only part of this genome's gene assignments is listed here.

## Reaction sequence 1
1. Pyruvate => (S)-2-Acetolactate. (S)-2-Acetolactate + CO2 <=> 2 Pyruvate (R00226, EC 2.2.1.6). Catalysed by acetolactate synthase I/II/III large subunit: trd_0559, ilvB (trd_0627), trd_0821, trd_A0158, trd_A0328, trd_A0806; acetolactate synthase I/III small subunit: ilvN (trd_0626).
2. (S)-2-Acetolactate <=> 3-Hydroxy-3-methyl-2-oxobutanoic acid (R05071, EC 1.1.1.86). Catalysed by ketol-acid reductoisomerase: ilvC (trd_0625).
3. 3-Hydroxy-3-methyl-2-oxobutanoic acid => (R)-2,3-Dihydroxy-3-methylbutanoate. (R)-2,3-Dihydroxy-3-methylbutanoate + NADP+ <=> 3-Hydroxy-3-methyl-2-oxobutanoic acid + NADPH + H+ (R04440, EC 1.1.1.86). Catalysed by ketol-acid reductoisomerase: ilvC.
- Alternative to steps 2-3: (S)-2-Acetolactate => (R)-2,3-Dihydroxy-3-methylbutanoate. (R)-2,3-Dihydroxy-3-methylbutanoate + NADP+ <=> (S)-2-Acetolactate + NADPH + H+ (R04439, EC 1.1.1.86). Catalysed by ketol-acid reductoisomerase: ilvC.
4. (R)-2,3-Dihydroxy-3-methylbutanoate => 3-Methyl-2-oxobutanoic acid. (R)-2,3-Dihydroxy-3-methylbutanoate <=> 3-Methyl-2-oxobutanoic acid + H2O (R04441, EC 4.2.1.9). Catalysed by dihydroxy-acid dehydratase: ilvD (trd_0644).
5. 3-Methyl-2-oxobutanoic acid <=> L-Valine. L-Valine + 2-Oxoglutarate <=> 3-Methyl-2-oxobutanoic acid + L-Glutamate (R01214, EC 2.6.1.42). Catalysed by branched-chain amino acid aminotransferase: ilvE (trd_1610), ilvE (trd_1627).
6. New starting compound: 2-Oxobutanoate => (S)-2-Aceto-2-hydroxybutanoate. Pyruvate + 2-Oxobutanoate <=> (S)-2-Aceto-2-hydroxybutanoate + CO2 (R08648, EC 2.2.1.6). Catalysed by acetolactate synthase I/II/III large subunit: trd_0559, ilvB, trd_0821, trd_A0158, trd_A0328, trd_A0806; acetolactate synthase I/III small subunit: ilvN.
7. (S)-2-Aceto-2-hydroxybutanoate <=> (R)-3-Hydroxy-3-methyl-2-oxopentanoate (R05069, EC 1.1.1.86). Catalysed by ketol-acid reductoisomerase: ilvC.
8. (R)-3-Hydroxy-3-methyl-2-oxopentanoate => (R)-2,3-Dihydroxy-3-methylpentanoate. (R)-2,3-Dihydroxy-3-methylpentanoate + NADP+ <=> (R)-3-Hydroxy-3-methyl-2-oxopentanoate + NADPH + H+ (R05068, EC 1.1.1.86). Catalysed by ketol-acid reductoisomerase: ilvC.
9. (R)-2,3-Dihydroxy-3-methylpentanoate => (S)-3-Methyl-2-oxopentanoic acid. (R)-2,3-Dihydroxy-3-methylpentanoate <=> (S)-3-Methyl-2-oxopentanoic acid + H2O (R05070, EC 4.2.1.9). Catalysed by dihydroxy-acid dehydratase: ilvD.
10. (S)-3-Methyl-2-oxopentanoic acid <=> L-Isoleucine. L-Isoleucine + 2-Oxoglutarate <=> (S)-3-Methyl-2-oxopentanoic acid + L-Glutamate (R02199, EC 2.6.1.42). Catalysed by branched-chain amino acid aminotransferase: ilvE.

## Reaction sequence 2
1. Oxaloacetate + Acetyl-CoA => Citrate. Citrate + CoA <=> Acetyl-CoA + H2O + Oxaloacetate (R00351, EC 2.3.3.1). Catalysed by citrate synthase: citZ (trd_A0503).
2. Citrate => Isocitrate. Citrate <=> cis-Aconitate + H2O (R01325, EC 4.2.1.3). Catalysed by aconitate hydratase A / 2-methylisocitrate dehydratase: acnA (trd_A0562). Then: Isocitrate <=> cis-Aconitate + H2O (R01900, EC 4.2.1.3). Catalysed by aconitate hydratase A / 2-methylisocitrate dehydratase: acnA. Alternatively: Citrate <=> Isocitrate (R01324, EC 4.2.1.3). Catalysed by aconitate hydratase A / 2-methylisocitrate dehydratase: acnA.
3. Isocitrate => 2-Oxoglutarate. Isocitrate + NADP+ <=> Oxalosuccinate + NADPH + H+ (R01899, EC 1.1.1.42). Catalysed by isocitrate dehydrogenase: trd_0647. Then: Oxalosuccinate <=> 2-Oxoglutarate + CO2 (R00268, EC 1.1.1.42). Catalysed by isocitrate dehydrogenase: trd_0647. Alternatively: Isocitrate + NADP+ <=> 2-Oxoglutarate + CO2 + NADPH + H+ (R00267, EC 1.1.1.42). Catalysed by isocitrate dehydrogenase: trd_0647.

## Reaction sequence 3
1. L-2-Aminoadipate => LysW-gamma-L-alpha-aminoadipate. L-2-Aminoadipate + alpha-Aminoadipate carrier protein LysW + ATP <=> LysW-gamma-L-alpha-aminoadipate + ADP + Orthophosphate (R09775, EC 6.3.2.43). Catalysed by [lysine-biosynthesis-protein LysW]---L-2-aminoadipate ligase: lysX (trd_1519), lysX (trd_A0165).
2. LysW-gamma-L-alpha-aminoadipate => LysW-gamma-L-alpha-aminoadipyl 6-phosphate. LysW-gamma-L-alpha-aminoadipate + ATP <=> LysW-gamma-L-alpha-aminoadipyl 6-phosphate + ADP (R09776, EC 2.7.2.17). Catalysed by [amino group carrier protein]-L-2-aminoadipate/L-glutamate 6-kinase: argB (trd_1516).
3. LysW-gamma-L-alpha-aminoadipyl 6-phosphate => LysW-gamma-L-alpha-aminoadipate 6-semialdehyde. LysW-gamma-L-alpha-aminoadipyl 6-phosphate + NADPH + H+ <=> LysW-gamma-L-alpha-aminoadipate 6-semialdehyde + NADP+ + Orthophosphate (R09777, EC 1.2.1.103). Catalysed by [amino group carrier protein]-6-phospho-L-2-aminoadipate/5-phospho-L-glutamate reductase: argC (trd_1518).
4. LysW-gamma-L-alpha-aminoadipate 6-semialdehyde => LysW-gamma-L-lysine. LysW-gamma-L-alpha-aminoadipate 6-semialdehyde + L-Glutamate <=> LysW-gamma-L-lysine + 2-Oxoglutarate (R09778, EC 2.6.1.118). Catalysed by [amino-group carrier protein]-gamma-(L-lysyl/L-ornithyl)-L-glutamate aminotransferase: trd_1515.
5. LysW-gamma-L-lysine => L-Lysine. LysW-gamma-L-lysine + H2O <=> L-Lysine + alpha-Aminoadipate carrier protein LysW (R09779, EC 3.5.1.130). Catalysed by [amino group carrier protein]-lysine/ornithine hydrolase: trd_1520.

## Reaction sequence 4
1. 3-Methyl-2-oxobutanoic acid + Acetyl-CoA => alpha-Isopropylmalate. alpha-Isopropylmalate + CoA <=> Acetyl-CoA + 3-Methyl-2-oxobutanoic acid + H2O (R01213, EC 2.3.3.13). Catalysed by 2-isopropylmalate synthase: trd_0365, leuA (trd_1690).
2. alpha-Isopropylmalate => (2R,3S)-3-Isopropylmalate. alpha-Isopropylmalate <=> 2-Isopropylmaleate + H2O (R03968, EC 4.2.1.33). Catalysed by 3-isopropylmalate/(R)-2-methylmalate dehydratase large subunit: leuC (trd_1691); 3-isopropylmalate/(R)-2-methylmalate dehydratase small subunit: leuD (trd_1692). Then: (2R,3S)-3-Isopropylmalate <=> 2-Isopropylmaleate + H2O (R04001, EC 4.2.1.33). Catalysed by 3-isopropylmalate/(R)-2-methylmalate dehydratase large subunit: leuC; 3-isopropylmalate/(R)-2-methylmalate dehydratase small subunit: leuD.
3. (2R,3S)-3-Isopropylmalate => 4-Methyl-2-oxopentanoate. (2R,3S)-3-Isopropylmalate + NAD+ <=> (2S)-2-Isopropyl-3-oxosuccinate + NADH + H+ (R04426, EC 1.1.1.85). Catalysed by 3-isopropylmalate dehydrogenase: leuB (trd_1693). Then: 4-Methyl-2-oxopentanoate + CO2 <=> (2S)-2-Isopropyl-3-oxosuccinate (R01652). Non-enzymatic.

## Reaction sequence 5 (genes listed for only part of it)
1. L-Glutamate => LysW-L-glutamate. Reaction R10929.
2. LysW-L-glutamate => LysW-L-glutamyl 5-phosphate. LysW-L-glutamate + ATP <=> LysW-L-glutamyl 5-phosphate + ADP (R10930, EC 2.7.2.19). Catalysed by [amino group carrier protein]-L-2-aminoadipate/L-glutamate 6-kinase: argB.
3. LysW-L-glutamyl 5-phosphate => LysW-L-glutamate 5-semialdehyde. LysW-L-glutamyl 5-phosphate + NADPH + H+ <=> LysW-L-glutamate 5-semialdehyde + NADP+ + Orthophosphate (R10931, EC 1.2.1.106). Catalysed by [amino group carrier protein]-6-phospho-L-2-aminoadipate/5-phospho-L-glutamate reductase: argC.
4. LysW-L-glutamate 5-semialdehyde => LysW-L-ornithine. LysW-L-glutamate 5-semialdehyde + L-Glutamate <=> LysW-L-ornithine + 2-Oxoglutarate (R10932, EC 2.6.1.-). Catalysed by [amino-group carrier protein]-gamma-(L-lysyl/L-ornithyl)-L-glutamate aminotransferase: trd_1515.
5. LysW-L-ornithine => L-Ornithine. LysW-L-ornithine + H2O <=> L-Ornithine + alpha-Aminoadipate carrier protein LysW (R10933, EC 3.5.1.132). Catalysed by [amino group carrier protein]-lysine/ornithine hydrolase: trd_1520.

## Reaction sequence 6 (genes listed for only part of it)
1. Pyruvate => (R)-2-Methylmalate. Reaction R07399.
2. (R)-2-Methylmalate => 2-Methylmaleate. (R)-2-Methylmalate <=> 2-Methylmaleate + H2O (R03896, EC 4.2.1.35). Catalysed by 3-isopropylmalate/(R)-2-methylmalate dehydratase large subunit: leuC; 3-isopropylmalate/(R)-2-methylmalate dehydratase small subunit: leuD.
3. 2-Methylmaleate => D-erythro-3-Methylmalate. 2-Methylmaleate + H2O <=> D-erythro-3-Methylmalate (R03898, EC 4.2.1.35). Catalysed by 3-isopropylmalate/(R)-2-methylmalate dehydratase large subunit: leuC; 3-isopropylmalate/(R)-2-methylmalate dehydratase small subunit: leuD.
4. D-erythro-3-Methylmalate => 2-Oxobutanoate. 2-Oxobutanoate + CO2 + NADH + H+ <=> D-erythro-3-Methylmalate + NAD+ (R00994, EC 1.1.1.85). Catalysed by 3-isopropylmalate dehydrogenase: leuB.

## Further reactions
- L-Aspartate => 4-Phospho-L-aspartate. ATP + L-Aspartate <=> ADP + 4-Phospho-L-aspartate (R00480, EC 2.7.2.4). Catalysed by aspartate kinase: trd_A0414.
- 4-Phospho-L-aspartate => L-Aspartate 4-semialdehyde. L-Aspartate 4-semialdehyde + Orthophosphate + NADP+ <=> 4-Phospho-L-aspartate + NADPH + H+ (R02291, EC 1.2.1.11). Catalysed by aspartate-semialdehyde dehydrogenase: asd (trd_0366).
- Links 2-Oxoglutarate + L-Phenylalanine and L-Glutamate + Phenylpyruvate. L-Phenylalanine + 2-Oxoglutarate <=> Phenylpyruvate + L-Glutamate (R00694, EC 2.6.1.1). Catalysed by aspartate aminotransferase: trd_1303, trd_A0812.
- Links 2-Oxoglutarate + L-Tyrosine and L-Glutamate + 3-(4-Hydroxyphenyl)pyruvate. L-Tyrosine + 2-Oxoglutarate <=> 3-(4-Hydroxyphenyl)pyruvate + L-Glutamate (R00734, EC 2.6.1.1). Catalysed by aspartate aminotransferase: trd_1303, trd_A0812.
- 2-Oxoglutarate => Succinyl-CoA. 2-Oxoglutarate + CoA + NAD+ <=> Succinyl-CoA + CO2 + NADH + H+ (R08549, EC 1.2.1.105). Catalysed by 2-oxoglutarate dehydrogenase E1 component: sucA (trd_0562); dihydrolipoyl dehydrogenase: lpdA (trd_A0486); 2-oxoglutarate dehydrogenase E2 component (dihydrolipoamide succinyltransferase): sucB (trd_0561).
- 2-Oxoadipate => Glutaryl-CoA. 2-Oxoadipate + CoA + NAD+ <=> Glutaryl-CoA + CO2 + NADH + H+ (R01933, EC 1.2.1.-). Catalysed by dihydrolipoyl dehydrogenase: lpdA; 2-oxoglutarate dehydrogenase E2 component (dihydrolipoamide succinyltransferase): sucB.
- Pyruvate => Acetyl-CoA. Pyruvate + CoA + NAD+ <=> Acetyl-CoA + CO2 + NADH + H+ (R00209, EC 1.2.1.104). Catalysed by pyruvate dehydrogenase E1 component subunit alpha: trd_1733; pyruvate dehydrogenase E1 component subunit beta: trd_1734; dihydrolipoyl dehydrogenase: lpdA; pyruvate dehydrogenase E2 component (dihydrolipoyllysine-residue acetyltransferase): aceF (trd_1735).
- 3-Methyl-2-oxobutanoic acid => 2-Methylpropanoyl-CoA. 3-Methyl-2-oxobutanoic acid + CoA + NAD+ <=> 2-Methylpropanoyl-CoA + CO2 + NADH + H+ (R01210, EC 1.2.1.25). Catalysed by dihydrolipoyl dehydrogenase: lpdA.
- 2-Oxobutanoate <=> (S)-2-Aminobutanoate. (S)-2-Aminobutanoate + 2-Oxoglutarate <=> 2-Oxobutanoate + L-Glutamate (R10991, EC 2.6.1.42). Catalysed by branched-chain amino acid aminotransferase: ilvE.
- (S)-3-Methyl-2-oxopentanoic acid => (S)-2-Methylbutanoyl-CoA. (S)-3-Methyl-2-oxopentanoic acid + CoA + NAD+ <=> (S)-2-Methylbutanoyl-CoA + CO2 + NADH + H+ (R03171, EC 1.2.1.25). Catalysed by dihydrolipoyl dehydrogenase: lpdA.
- Oxaloacetate <=> L-Aspartate. L-Aspartate + 2-Oxoglutarate <=> Oxaloacetate + L-Glutamate (R00355, EC 2.6.1.1). Catalysed by aspartate aminotransferase: trd_1303, trd_A0812.
- alpha-Isopropylmalate => (2R,3S)-3-Isopropylmalate. (2R,3S)-3-Isopropylmalate <=> alpha-Isopropylmalate (R10170, EC 4.2.1.33). Catalysed by 3-isopropylmalate/(R)-2-methylmalate dehydratase large subunit: leuC; 3-isopropylmalate/(R)-2-methylmalate dehydratase small subunit: leuD.
- (2R,3S)-3-Isopropylmalate => 4-Methyl-2-oxopentanoate. (2R,3S)-3-Isopropylmalate + NAD+ <=> 4-Methyl-2-oxopentanoate + CO2 + NADH + H+ (R10052, EC 1.1.1.85). Catalysed by 3-isopropylmalate dehydrogenase: leuB.
- 4-Methyl-2-oxopentanoate <=> L-Leucine. L-Leucine + 2-Oxoglutarate <=> 4-Methyl-2-oxopentanoate + L-Glutamate (R01090, EC 2.6.1.42). Catalysed by branched-chain amino acid aminotransferase: ilvE.
- 4-Methyl-2-oxopentanoate => 3-Methylbutanoyl-CoA. 4-Methyl-2-oxopentanoate + CoA + NAD+ <=> 3-Methylbutanoyl-CoA + CO2 + NADH + H+ (R01651, EC 1.2.1.25). Catalysed by dihydrolipoyl dehydrogenase: lpdA.
- 2-(2'-Methylthio)ethylmalic acid <=> 3-(2'-Methylthio)ethylmalic acid (R08620, EC 4.2.1.170). Catalysed by 3-isopropylmalate/(R)-2-methylmalate dehydratase large subunit: leuC.
- Links 2-Oxo-5-methylthiopentanoic acid and Homomethionine. 2-Oxo-5-methylthiopentanoic acid + L-Amino acid <=> Homomethionine + 2-Oxo acid (R08622, EC 2.6.1.-). Catalysed by branched-chain amino acid aminotransferase: ilvE.
- 2-(3'-Methylthio)propylmalic acid <=> 3-(3'-Methylthio)propylmalic acid (R08624, EC 4.2.1.170). Catalysed by 3-isopropylmalate/(R)-2-methylmalate dehydratase large subunit: leuC.
- Links 2-Oxo-6-methylthiohexanoic acid and Dihomomethionine. 2-Oxo-6-methylthiohexanoic acid + L-Amino acid <=> Dihomomethionine + 2-Oxo acid (R08626, EC 2.6.1.-). Catalysed by branched-chain amino acid aminotransferase: ilvE.
- 2-(4'-Methylthio)butylmalic acid <=> 3-(4'-Methylthio)butylmalic acid (R08628, EC 4.2.1.170). Catalysed by 3-isopropylmalate/(R)-2-methylmalate dehydratase large subunit: leuC.
- 2-(5'-Methylthio)pentylmalic acid <=> 3-(5'-Methylthio)pentylmalic acid (R08634, EC 4.2.1.170). Catalysed by 3-isopropylmalate/(R)-2-methylmalate dehydratase large subunit: leuC.
- 2-(6'-Methylthio)hexylmalic acid <=> 3-(6'-Methylthio)hexylmalic acid (R08641, EC 4.2.1.170). Catalysed by 3-isopropylmalate/(R)-2-methylmalate dehydratase large subunit: leuC.
- 2-(7'-Methylthio)heptylmalic acid <=> 3-(7'-Methylthio)heptylmalic acid (R08645, EC 4.2.1.170). Catalysed by 3-isopropylmalate/(R)-2-methylmalate dehydratase large subunit: leuC.

Name of this pathway: 2-Oxocarboxylic acid metabolism - Thermomicrobium roseum
KEGG pathway tro01210
Class: Pathway map

## Modules complete in this genome
- Valine/isoleucine biosynthesis, pyruvate => valine / 2-oxobutanoate => isoleucine (M00019)
- Lysine biosynthesis, mediated by LysW, 2-aminoadipate => lysine (M00031)
- Citrate cycle, first carbon oxidation, oxaloacetate => 2-oxoglutarate (M00010)
- Leucine biosynthesis, 2-oxoisovalerate => 2-oxoisocaproate (M00432)
- Pyruvate oxidation, pyruvate => acetyl-CoA (M00307)
